Transport reactions in Homo sapiens (part 13 of 22)
Subsystem of blankName (saracardoso/Metabolic_Models), a genome-scale metabolic model of Homo sapiens. It holds 4034 reactions and 586 genes.

2053. MAR06341
   ADP [mitochondria] + dATP [cytosol] -> ADP [cytosol] + dATP [mitochondria]
   Genes: SLC25A19
   Evidence: PMID 14598172
   MetaNetX MNXR97638

2054. MAR06342
   ADP [mitochondria] + dGTP [cytosol] -> ADP [cytosol] + dGTP [mitochondria]
   Genes: SLC25A19
   Evidence: PMID 14598172
   MetaNetX MNXR97671

2055. MAR06343
   ADP [mitochondria] + dUTP [cytosol] -> ADP [cytosol] + dUTP [mitochondria]
   Genes: SLC25A19
   Evidence: PMID 14598172
   MetaNetX MNXR97655

2056. MAR06438
   3-carboxy-alpha-chromanol [cytosol] <-> 3-carboxy-alpha-chromanol [mitochondria]

2057. MAR06454
   gamma-carboxyethyl-hydroxychroman [mitochondria] -> gamma-carboxyethyl-hydroxychroman [cytosol]

2058. MAR06469
   13-carboxy-gamma-tocopherol [cytosol] -> 13-carboxy-gamma-tocopherol [mitochondria]

2059. MAR06513
   FAD [mitochondria] + FADH2 [cytosol] -> FAD [cytosol] + FADH2 [mitochondria]
   MetaNetX MNXR105454 Closed in the default model.

2060. MAR06517
   hydrogen-cyanide [cytosol] <-> hydrogen-cyanide [mitochondria]
   MetaNetX MNXR96957

2061. MAR06890
   4-hydroxybenzoate [cytosol] <-> 4-hydroxybenzoate [mitochondria]

2062. MAR06902
   all-trans-decaprenyl-diphosphate [cytosol] <-> all-trans-decaprenyl-diphosphate [mitochondria]

2063. MAR07638
   H+ [cytosol] -> H+ [mitochondria]
   Genes: SLC25A14 or UCP1 or SLC25A27 or UCP3 or UCP2
   MetaNetX MNXR100765 Closed in the default model.

2064. MAR07708
   glyoxalate [cytosol] <-> glyoxalate [mitochondria]
   MetaNetX MNXR100306

2065. MAR07757
   succinyl-CoA [cytosol] + H+ [inner mitochondria] -> H+ [mitochondria] + succinyl-CoA [mitochondria]
   Genes: DBI

2066. MAR07769
   SAH [cytosol] + SAM [mitochondria] <-> SAH [mitochondria] + SAM [cytosol]
   Genes: SLC25A26
   Evidence: PMID 14674884
   MetaNetX MNXR95811

2067. MAR07833
   ATP [mitochondria] + dTTP [cytosol] -> ATP [cytosol] + dTTP [mitochondria]
   Genes: SLC25A19
   MetaNetX MNXR97657

2068. MAR07834
   ADP [mitochondria] + dTTP [cytosol] -> ADP [cytosol] + dTTP [mitochondria]
   Genes: SLC25A19
   MetaNetX MNXR97658

2069. MAR07845
   ADP [mitochondria] + dCTP [cytosol] -> ADP [cytosol] + dCTP [mitochondria]
   Genes: SLC25A19
   MetaNetX MNXR97668

2070. MAR07846
   ATP [mitochondria] + dCTP [cytosol] -> ATP [cytosol] + dCTP [mitochondria]
   Genes: SLC25A19
   MetaNetX MNXR97669

2071. MAR07914
   10-formyl-THF-glu(5) [mitochondria] -> 10-formyl-THF-glu(5) [cytosol]
   MetaNetX MNXR94668 Closed in the default model.

2072. MAR07915
   10-formyl-THF-glu(5) [cytosol] -> 10-formyl-THF-glu(5) [lysosome]
   MetaNetX MNXR94668 Closed in the default model.

2073. MAR07917
   10-formyl-THF-glu(6) [mitochondria] -> 10-formyl-THF-glu(6) [cytosol]
   MetaNetX MNXR94669 Closed in the default model.

2074. MAR07918
   10-formyl-THF-glu(6) [cytosol] -> 10-formyl-THF-glu(6) [lysosome]
   MetaNetX MNXR94669 Closed in the default model.

2075. MAR07923
   10-formyl-THF-glu(7) [mitochondria] -> 10-formyl-THF-glu(7) [cytosol]
   MetaNetX MNXR94670

2076. MAR07924
   10-formyl-THF-glu(7) [cytosol] -> 10-formyl-THF-glu(7) [lysosome]
   MetaNetX MNXR94670

2077. MAR07995
   vitamin D2 [cytosol] <-> vitamin D2 [mitochondria]
   MetaNetX MNXR105201

2078. MAR07998
   25-hydroxyvitamin D2 [cytosol] <-> 25-hydroxyvitamin D2 [mitochondria]

2079. MAR08000
   (24R)-24,25-dihydroxycalciol [mitochondria] -> (24R)-24,25-dihydroxycalciol [cytosol] Closed in the default model.

2080. MAR08007
   (24R)-24,25-dihydroxycalciol [cytosol] -> (24R)-24,25-dihydroxycalciol [extracellular] Closed in the default model.

2081. MAR08001
   24R,25-dihyoxyvitamin D2 [mitochondria] -> 24R,25-dihyoxyvitamin D2 [cytosol]

2082. MAR08002
   24R,25-dihyoxyvitamin D2 [cytosol] -> 24R,25-dihyoxyvitamin D2 [extracellular]

2083. MAR08009
   calcidiol [cytosol] <-> calcidiol [mitochondria]

2084. MAR08089
   L-3-amino-isobutanoate [mitochondria] -> L-3-amino-isobutanoate [cytosol]
   Genes: ABAT

2085. MAR08090
   L-3-amino-isobutanoate [cytosol] -> L-3-amino-isobutanoate [extracellular]
   MetaNetX MNXR94853 Closed in the default model.

2086. 3-Amino-Isobutyrate Transport, Sodium Symport (MAR11571)
   L-3-amino-isobutanoate [extracellular] + 2 Na+ [extracellular] -> L-3-amino-isobutanoate [cytosol] + 2 Na+ [cytosol]
   Evidence: PMID 21501141, 15058382, 18195088 Closed in the default model.

2087. 3-Amino-Isobutyrate Transport, Proton Symport (MAR11646)
   H+ [extracellular] + L-3-amino-isobutanoate [extracellular] <-> H+ [cytosol] + L-3-amino-isobutanoate [cytosol]
   Evidence: PMID 21501141, 15058382, 18195088

2088. MAR08120
   pentaglutamyl-folate(THF) [mitochondria] -> pentaglutamyl-folate(THF) [cytosol]
   MetaNetX MNXR95093 Closed in the default model.

2089. MAR08119
   pentaglutamyl-folate(THF) [cytosol] -> pentaglutamyl-folate(THF) [lysosome]
   MetaNetX MNXR95093 Closed in the default model.

2090. MAR08122
   hexaglutamyl-folate(DHF) [mitochondria] -> hexaglutamyl-folate(DHF) [cytosol]
   MetaNetX MNXR95096 Closed in the default model.

2091. MAR08121
   hexaglutamyl-folate(DHF) [cytosol] -> hexaglutamyl-folate(DHF) [lysosome]
   MetaNetX MNXR95096 Closed in the default model.

2092. MAR08124
   hexaglutamyl-folate(THF) [mitochondria] -> hexaglutamyl-folate(THF) [cytosol]
   MetaNetX MNXR95105 Closed in the default model.

2093. MAR08123
   hexaglutamyl-folate(THF) [cytosol] -> hexaglutamyl-folate(THF) [lysosome]
   MetaNetX MNXR95105 Closed in the default model.

2094. MAR08126
   heptaglutamyl-folate(DHF) [mitochondria] -> heptaglutamyl-folate(DHF) [cytosol]
   MetaNetX MNXR95109

2095. MAR08125
   heptaglutamyl-folate(DHF) [cytosol] -> heptaglutamyl-folate(DHF) [lysosome]
   MetaNetX MNXR95109

2096. MAR08128
   heptaglutamyl-folate(THF) [mitochondria] -> heptaglutamyl-folate(THF) [cytosol]
   MetaNetX MNXR95112

2097. MAR08127
   heptaglutamyl-folate(THF) [cytosol] -> heptaglutamyl-folate(THF) [lysosome]
   MetaNetX MNXR95112

2098. MAR08356
   acetaldehyde [cytosol] -> acetaldehyde [mitochondria]
   MetaNetX MNXR95212 Closed in the default model.

2099. MAR08411
   O2- [cytosol] -> O2- [mitochondria]
   MetaNetX MNXR102089 Closed in the default model.

2100. MAR08505
   lactaldehyde [cytosol] -> lactaldehyde [mitochondria] Closed in the default model.

2101. MAR08510
   (R)-S-lactoylglutathione [cytosol] <-> (R)-S-lactoylglutathione [mitochondria]

2102. MAR08562
   indole-3-acetaldehyde [cytosol] -> indole-3-acetaldehyde [mitochondria] Closed in the default model.

2103. MAR08614
   cob(II)alamin [cytosol] -> cob(II)alamin [mitochondria]
   Genes: MMAA
   MetaNetX MNXR96476

2104. MAR08627
   N-acetyl-L-aspartate [mitochondria] -> N-acetyl-L-aspartate [cytosol]
   MetaNetX MNXR101807 Closed in the default model.

2105. Transport of N-Acetyl-L-Aspartate (MAR10390)
   3 Na+ [cytosol] + N-acetyl-L-aspartate [cytosol] -> 3 Na+ [extracellular] + N-acetyl-L-aspartate [extracellular]
   Evidence: PMID 15836629 Closed in the default model.

2106. MAR08680
   corticosterone [cytosol] -> corticosterone [mitochondria]
   MetaNetX MNXR96918 Closed in the default model.

2107. MAR08776
   hydroxypyruvate [cytosol] -> hydroxypyruvate [mitochondria] Closed in the default model.

2108. MAR08848
   thiocyanate [mitochondria] -> thiocyanate [cytosol]
   MetaNetX MNXR104749

2109. MAR06514
   thiocyanate [cytosol] <-> thiocyanate [extracellular]

2110. MAR09174
   itaconate [cytosol] -> itaconate [mitochondria] Closed in the default model.

2111. MAR09194
   agmatine [cytosol] -> agmatine [mitochondria] Closed in the default model.

2112. MAR09675
   glycolate [mitochondria] <-> glycolate [cytosol]
   Rhea 29450, 29447

2113. MAR07705
   glycolate [cytosol] -> glycolate [peroxisome]
   MetaNetX MNXR100333 Closed in the default model.

2114. Diffusion of Glycolate (MAR10360)
   glycolate [cytosol] <-> glycolate [extracellular]
   Rhea 29450, 29447; MetaNetX MNXR100333

2115. MAR09676
   indoleacetate [mitochondria] -> indoleacetate [cytosol] Closed in the default model.

2116. Transport of Indole-3-Acetate (MAR10378)
   indoleacetate [cytosol] <-> indoleacetate [extracellular]

2117. MAR09677
   L-1-pyrroline-3-hydroxy-5-carboxylate [mitochondria] -> L-1-pyrroline-3-hydroxy-5-carboxylate [cytosol] Closed in the default model.

2118. MAR01135
   20-COOH-LTB4 [cytosol] <-> 20-COOH-LTB4 [peroxisome]

2119. MAR01144
   5-oxo-6-trans-LTB4 [cytosol] <-> 5-oxo-6-trans-LTB4 [peroxisome]

2120. MAR01172
   3-oxo-10(R)-hydroxy-octadeca-(6E,8E,12Z)-trienoate [cytosol] <-> 3-oxo-10(R)-hydroxy-octadeca-(6E,8E,12Z)-trienoate [peroxisome]

2121. MAR01188
   5-oxo-(6E)-12-epi-LTB4 [cytosol] <-> 5-oxo-(6E)-12-epi-LTB4 [peroxisome]

2122. MAR01214
   3-oxo-10(S)-hydroxy-octadeca-(6E,8E,12Z)-trienoate [cytosol] <-> 3-oxo-10(S)-hydroxy-octadeca-(6E,8E,12Z)-trienoate [peroxisome]

2123. MAR01242
   20-COOH-10,11-dihydro-LTB4 [cytosol] <-> 20-COOH-10,11-dihydro-LTB4 [peroxisome]

2124. MAR01268
   10,11-dihydro-LTB4-CoA [cytosol] -> 10,11-dihydro-LTB4-CoA [peroxisome]

2125. MAR01283
   10,11-dihydro-12-epi-LTB4 [cytosol] -> 10,11-dihydro-12-epi-LTB4 [peroxisome] Closed in the default model.

2126. MAR01443
   (R)-mevalonate [cytosol] <-> (R)-mevalonate [peroxisome]
   Genes: SLC16A1
   Evidence: PMID 17180682
   MetaNetX MNXR105406

2127. MAR02067
   estrone-2,3-quinone [cytosol] <-> estrone-2,3-quinone [peroxisome]

2128. MAR02082
   estrone-3,4-quinone [cytosol] <-> estrone-3,4-quinone [peroxisome]

2129. MAR02093
   17beta-estradiol-3,4-quinone [cytosol] <-> 17beta-estradiol-3,4-quinone [peroxisome]

2130. MAR02104
   17beta-estradiol-2,3-quinone [cytosol] <-> 17beta-estradiol-2,3-quinone [peroxisome]

2131. MAR02407
   (6Z,9Z,12Z,15Z,18Z)-tetracosapentaenoyl-CoA [cytosol] <-> (6Z,9Z,12Z,15Z,18Z)-tetracosapentaenoyl-CoA [peroxisome]
   Genes: ABCD1

2132. MAR02509
   (6Z,9Z,12Z,15Z,18Z,21Z)-tetracosahexaenoyl-CoA [cytosol] <-> (6Z,9Z,12Z,15Z,18Z,21Z)-tetracosahexaenoyl-CoA [peroxisome]
   Genes: ABCD1

2133. MAR02547
   5-oxo-EPE [cytosol] <-> 5-oxo-EPE [peroxisome]

2134. MAR03008
   ATP [cytosol] + H2O [cytosol] + propanoyl-CoA [cytosol] -> ADP [cytosol] + H+ [cytosol] + Pi [cytosol] + propanoyl-CoA [peroxisome]
   Genes: IDH3G or PDZD4 or ABCD1 or SLC6A8 or PNCK or DUSP9 or SSR4 or SRPK3 or BCAP31 or PLXNB3 or L1CAM
   Evidence: PMID 18619829
   MetaNetX MNXR106312 Closed in the default model.

2135. MAR03017
   (13Z)-eicosenoyl-CoA [cytosol] + ATP [cytosol] + H2O [cytosol] -> (13Z)-eicosenoyl-CoA [peroxisome] + ADP [cytosol] + H+ [cytosol] + Pi [cytosol]
   Genes: IDH3G or PDZD4 or ABCD1 or SLC6A8 or PNCK or DUSP9 or SSR4 or SRPK3 or BCAP31 or PLXNB3 or L1CAM
   Evidence: PMID 18619829

2136. MAR03018
   tricosanoyl-CoA [cytosol] <-> tricosanoyl-CoA [peroxisome]
   Genes: ABCD1

2137. MAR03020
   (15Z)-tetracosenoyl-CoA [cytosol] -> (15Z)-tetracosenoyl-CoA [peroxisome]
   Genes: ABCD1

2138. MAR03021
   12,15,18,21-tetracosatetraenoyl-CoA [cytosol] <-> 12,15,18,21-tetracosatetraenoyl-CoA [peroxisome]
   Genes: ABCD1

2139. MAR03022
   hexacosanoyl-CoA [cytosol] <-> hexacosanoyl-CoA [peroxisome]
   Genes: ABCD1
   Evidence: PMID 18757502
   MetaNetX MNXR124347

2140. MAR03023
   hexacosenoyl-CoA [cytosol] -> hexacosenoyl-CoA [peroxisome]
   Genes: ABCD1

2141. MAR03024
   (9Z,12Z,15Z,18Z,21Z)-tetracosapentaenoyl-CoA [cytosol] <-> (9Z,12Z,15Z,18Z,21Z)-tetracosapentaenoyl-CoA [peroxisome]
   Genes: ABCD1

2142. MAR03025
   (9Z,12Z,15Z,18Z)-tetracosatetraenoyl-CoA [cytosol] <-> (9Z,12Z,15Z,18Z)-tetracosatetraenoyl-CoA [peroxisome]
   Genes: ABCD1

2143. MAR03473
   AMP [peroxisome] + ATP [cytosol] -> AMP [cytosol] + ATP [peroxisome]
   Genes: SLC25A17
   Evidence: PMID 16756494, 9874197, 12445829, 14598172, 18406340, 9759482
   MetaNetX MNXR96124

2144. MAR03947
   H2O2 [cytosol] <-> H2O2 [peroxisome]
   MetaNetX MNXR98640

2145. MAR03948
   isopentenyl-pPP [cytosol] <-> isopentenyl-pPP [peroxisome]

2146. MAR04469
   hydroxypyruvate [cytosol] -> hydroxypyruvate [peroxisome]
   MetaNetX MNXR100702 Closed in the default model.

2147. MAR04890
   H2O [cytosol] -> H2O [peroxisome]
   Evidence: PMID 3888072, 4684694
   Rhea 29670, 29667; MetaNetX MNXR98641 Closed in the default model.

2148. MAR04900
   O2 [cytosol] <-> O2 [peroxisome]
   MetaNetX MNXR102090

2149. MAR04908
   ADP [cytosol] + ATP [peroxisome] <-> ADP [peroxisome] + ATP [cytosol]
   Genes: NME1-NME2 or NME3 or NME4 or NME5 or NME7 or AK9 or NME6 or NME1 or NME2
   Evidence: PMID 1459, 18406340, 8132483, 14598172
   Rhea 35002, 34999; KEGG R00124; MetaNetX MNXR96123

2150. MAR04915
   CoA [cytosol] <-> CoA [peroxisome]
   Evidence: PMID 14598172
   MetaNetX MNXR96815

2151. MAR04924
   CO2 [cytosol] <-> CO2 [peroxisome]
   Evidence: PMID 3888072, 911815
   MetaNetX MNXR96810

2152. MAR04945
   formyl-CoA [cytosol] <-> formyl-CoA [peroxisome]
   Evidence: PMID 11300510, 16171773, 18288723, 3768436, 911815

2153. MAR05344
   H+ [cytosol] + Pi [cytosol] <-> H+ [peroxisome] + Pi [peroxisome]
   Evidence: PMID 8691743
   Rhea 29942, 29939; MetaNetX MNXR102871

2154. MAR05346
   PPi [cytosol] <-> PPi [peroxisome]
   Evidence: PMID 3031070, 6253473
   MetaNetX MNXR103112

2155. MAR05362
   propanoyl-CoA [cytosol] -> propanoyl-CoA [peroxisome]
   MetaNetX MNXR103102 Closed in the default model.

2156. MAR05453
   Na+ [cytosol] -> Na+ [peroxisome]
   MetaNetX MNXR101804 Closed in the default model.

2157. MAR07590
   acylglycerone-phosphate [cytosol] <-> acylglycerone-phosphate [peroxisome]
   MetaNetX MNXR95448

2158. MAR07596
   alkyl-glycerone-3-phosphate [cytosol] <-> alkyl-glycerone-3-phosphate [peroxisome]
   MetaNetX MNXR95616

2159. MAR07707
   glyoxalate [cytosol] <-> glyoxalate [peroxisome]
   MetaNetX MNXR100306

2160. MAR07771
   NAD+ [peroxisome] -> NAD+ [cytosol]
   MetaNetX MNXR101881 Closed in the default model.

2161. MAR07775
   NADH [cytosol] -> NADH [peroxisome]
   MetaNetX MNXR101881 Closed in the default model.

2162. MAR07777
   NADP+ [peroxisome] -> NADP+ [cytosol]
   MetaNetX MNXR101896

2163. MAR07779
   NADPH [cytosol] -> NADPH [peroxisome]
   MetaNetX MNXR101894

2164. MAR07782
   ADP [cytosol] -> ADP [peroxisome]
   MetaNetX MNXR95484 Closed in the default model.

2165. MAR07783
   AMP [cytosol] -> AMP [peroxisome]
   MetaNetX MNXR95830 Closed in the default model.

2166. MAR07785
   ATP [cytosol] -> ATP [peroxisome]
   MetaNetX MNXR96140 Closed in the default model.

2167. MAR07788
   FADH2 [cytosol] -> FADH2 [peroxisome]
   MetaNetX MNXR99212 Closed in the default model.

2168. MAR07790
   FAD [cytosol] -> FAD [peroxisome]
   MetaNetX MNXR99217 Closed in the default model.

2169. MAR08020
   1-piperideine-6-carboxylate [cytosol] -> 1-piperideine-6-carboxylate [peroxisome]
   MetaNetX MNXR104832 Closed in the default model.

2170. MAR08359
   acetaldehyde [cytosol] <-> acetaldehyde [peroxisome]
   MetaNetX MNXR95212

2171. MAR08414
   O2- [cytosol] <-> O2- [peroxisome]
   MetaNetX MNXR102089

2172. MAR08754
   hypoxanthine [cytosol] -> hypoxanthine [peroxisome]
   MetaNetX MNXR100749 Closed in the default model.

2173. MAR08756
   ethanol [cytosol] <-> ethanol [peroxisome]
   Rhea 35270, 35267

2174. MAR08860
   urate [peroxisome] -> urate [cytosol]
   MetaNetX MNXR105145 Closed in the default model.

2175. MAR08926
   NH3 [cytosol] <-> NH3 [peroxisome]
   MetaNetX MNXR101950

2176. MAR09181
   D-arginine [cytosol] <-> D-arginine [peroxisome]

2177. MAR09680
   OAA [peroxisome] <-> OAA [cytosol]

2178. Transport of Oxaloacetate, Proton Symport (MAR10392)
   H+ [cytosol] + OAA [cytosol] -> H+ [extracellular] + OAA [extracellular]
   Evidence: PMID 10722937
   MetaNetX MNXR102100 Closed in the default model.

2179. MAR01090
   acetyl-CoA [cytosol] <-> acetyl-CoA [nucleus]
   MetaNetX MNXR95223

2180. MAR01095
   H+ [cytosol] <-> H+ [nucleus]
   Rhea 34982, 34979

2181. MAR04274
   deamido-NAD [cytosol] <-> deamido-NAD [nucleus]
   MetaNetX MNXR97625

2182. MAR04277
   NH3 [cytosol] <-> NH3 [nucleus]
   MetaNetX MNXR101950

2183. MAR04535
   CMP-N-acetylneuraminate [cytosol] <-> CMP-N-acetylneuraminate [nucleus]
   Genes: SLC35A1
   MetaNetX MNXR96802

2184. MAR04893
   H2O [cytosol] <-> H2O [nucleus]
   Rhea 29670, 29667; MetaNetX MNXR98641

2185. MAR04904
   O2 [cytosol] <-> O2 [nucleus]

2186. MAR04916
   CoA [cytosol] <-> CoA [nucleus]
   Evidence: PMID 14598172

2187. MAR05422
   PPi [cytosol] <-> PPi [nucleus]
   MetaNetX MNXR103112

2188. MAR05423
   CTP [cytosol] <-> CTP [nucleus]
   MetaNetX MNXR96946

2189. MAR06617
   thioredoxin [cytosol] <-> thioredoxin [nucleus]

2190. MAR06619
   oxidized thioredoxin [cytosol] <-> oxidized thioredoxin [nucleus]

2191. MAR07653
   5-pp-inspP5 [cytosol] -> 5-pp-inspP5 [nucleus]
   MetaNetX MNXR103117 Closed in the default model.

2192. MAR07664
   biocytin [cytosol] <-> biocytin [nucleus]
   MetaNetX MNXR96263

2193. MAR07712
   AMP [cytosol] <-> AMP [nucleus]

2194. MAR07763
   H2O2 [cytosol] <-> H2O2 [nucleus]
   MetaNetX MNXR98640

2195. MAR07764
   Pi [cytosol] <-> Pi [nucleus]
   Rhea 32826, 32823; MetaNetX MNXR102871

2196. MAR07765
   SAM [cytosol] <-> SAM [nucleus]
   MetaNetX MNXR95809

2197. MAR07767
   SAH [cytosol] <-> SAH [nucleus]
   MetaNetX MNXR95626

2198. MAR07773
   NAD+ [cytosol] <-> NAD+ [nucleus]
   MetaNetX MNXR101900

2199. MAR07786
   ATP [cytosol] <-> ATP [nucleus]
   MetaNetX MNXR96140

2200. MAR07792
   GTP [cytosol] <-> GTP [nucleus]
   MetaNetX MNXR100462

2201. MAR07795
   ITP [cytosol] <-> ITP [nucleus]
   MetaNetX MNXR100893

2202. MAR07796
   UTP [cytosol] <-> UTP [nucleus]
   Genes: (NUP160 and NUP133 and NUP37 and NUP98 and NUP107 and NUP43 and NUP85) or NUP50 or NUP188 or NUP93 or NUP88 or NUP155 or NUP153 or NUP214 or NUP210 or NUP42 or NUP54 or NUP58 or NUP210L or RANBP2 or NUP205 or NUP35 or NUP62CL or NUP62 or LENG9

2203. MAR07855
   dITP [cytosol] <-> dITP [nucleus]
   MetaNetX MNXR97482

2204. MAR07857
   dTTP [cytosol] -> dTTP [nucleus]
   MetaNetX MNXR97810 Closed in the default model.

2205. MAR07860
   dCTP [cytosol] <-> dCTP [nucleus]
   MetaNetX MNXR97205

2206. MAR07877
   dIDP [cytosol] <-> dIDP [nucleus]
   MetaNetX MNXR97458

2207. MAR08028
   [protein]-N6,N6,N6-trimethyl-L-lysine [nucleus] -> [protein]-N6,N6,N6-trimethyl-L-lysine [endoplasmic reticulum]
   MetaNetX MNXR102039

2208. MAR08082
   cGMP [cytosol] -> cGMP [nucleus]
   MetaNetX MNXR94849 Closed in the default model.

2209. MAR08412
   O2- [cytosol] <-> O2- [nucleus]
   MetaNetX MNXR102089

2210. MAR08639
   DNA [cytosol] <-> DNA [nucleus]
   Genes: NUP160 and TPR and NDC1 and NUP133 and NUP37 and SEH1L and NUP50 and AAAS and NUP188 and RAE1 and NUP93 and NUP88 and NUP98 and NUP107 and NUP155 and GLE1 and NUP43 and NUP153 and NUP85 and NUP214 and NUP210 and NUP42 and NUP54 and NUP58 and RANBP2 and AHCTF1 and NUP205 and SEC13 and DDX19B and NUP35 and POM121 and NUP62

2211. MAR08789
   nicotinamide D-ribonucleotide [cytosol] <-> nicotinamide D-ribonucleotide [nucleus]
   MetaNetX MNXR101972

2212. MAR08837
   phosphatidylinositol-4,5-bisphosphate [cytosol] <-> phosphatidylinositol-4,5-bisphosphate [nucleus]
   MetaNetX MNXR102332

2213. MAR08838
   1-phosphatidyl-1D-myo-inositol-4-phosphate [cytosol] -> 1-phosphatidyl-1D-myo-inositol-4-phosphate [nucleus]
   MetaNetX MNXR102334 Closed in the default model.

2214. MAR08839
   1D-myo-inositol-1,3,4,5,6-pentakisphosphate [cytosol] -> 1D-myo-inositol-1,3,4,5,6-pentakisphosphate [nucleus]
   MetaNetX MNXR101557 Closed in the default model.

2215. MAR08840
   1D-myo-inositol-1,3,4,6-tetrakisphosphate [cytosol] -> 1D-myo-inositol-1,3,4,6-tetrakisphosphate [nucleus]
   MetaNetX MNXR101559 Closed in the default model.

2216. MAR08841
   1D-myo-inositol-1,4-bisphosphate [cytosol] -> 1D-myo-inositol-1,4-bisphosphate [nucleus]
   MetaNetX MNXR101569 Closed in the default model.

2217. MAR08842
   inositol-1-phosphate [cytosol] -> inositol-1-phosphate [nucleus] Closed in the default model.

2218. MAR08843
   myo-inositol-hexakisphosphate [cytosol] -> myo-inositol-hexakisphosphate [nucleus]
   MetaNetX MNXR101585 Closed in the default model.

2219. MAR08844
   1D-myo-inositol-bisdiphosphate-tetrakisphosphate [cytosol] -> 1D-myo-inositol-bisdiphosphate-tetrakisphosphate [nucleus]
   MetaNetX MNXR101585 Closed in the default model.

2220. MAR08845
   triphosphate [cytosol] <-> triphosphate [nucleus]
   MetaNetX MNXR103133

2221. MAR08909
   IDP [cytosol] <-> IDP [nucleus]
   MetaNetX MNXR100809

2222. MAR09673
   tetrahydrobiopterin [nucleus] <-> tetrahydrobiopterin [cytosol]

2223. Transport of 5,6,7,8-Tetrahydrobiopterin (MAR10489)
   tetrahydrobiopterin [cytosol] <-> tetrahydrobiopterin [extracellular]
   Evidence: PMID 24870542

2224. MAR09674
   1,2-diacylglycerol-LD-TAG pool [nucleus] -> 1,2-diacylglycerol-LD-TAG pool [cytosol] Closed in the default model.

2225. Diacylglycerol Transport (MAR00142), EC 2.7.1.107
   1,2-diacylglycerol-LD-TAG pool [extracellular] <-> 1,2-diacylglycerol-LD-TAG pool [cytosol]
   MetaNetX MNXR97133

2226. MAR00791
   D-galactosyl-N-acylsphingosine [cytosol] -> D-galactosyl-N-acylsphingosine [lysosome]
   MetaNetX MNXR100012 Closed in the default model.

2227. MAR00796
   SM pool [cytosol] <-> SM pool [lysosome]
   MetaNetX MNXR104488

2228. MAR05249
   SM pool [lysosome] -> SM pool [endoplasmic reticulum] Closed in the default model.

2229. MAR00798
   sphingosine [cytosol] <-> sphingosine [lysosome]
   MetaNetX MNXR104484

2230. MAR00802
   globotriaosylceramide [cytosol] <-> globotriaosylceramide [lysosome]
   MetaNetX MNXR100012

2231. MAR00831
   GM1 [cytosol] -> GM1 [lysosome] Closed in the default model.

2232. MAR00913
   psychosine [cytosol] <-> psychosine [lysosome]

2233. MAR00929
   PAPS [cytosol] -> PAPS [lysosome] Closed in the default model.

2234. MAR02087
   4-hydroxy-17beta-estradiol [cytosol] <-> 4-hydroxy-17beta-estradiol [lysosome]

2235. MAR02090
   17beta-estradiol-3,4-semiquinone [cytosol] <-> 17beta-estradiol-3,4-semiquinone [lysosome]

2236. MAR02101
   17beta-estradiol-2,3-semiquinone [cytosol] <-> 17beta-estradiol-2,3-semiquinone [lysosome]

2237. MAR03987
   chitobiose [extracellular] -> chitobiose [lysosome]
   Evidence: PMID 17267599
   MetaNetX MNXR96669

2238. MAR04887
   H2O [cytosol] -> H2O [lysosome]
   Evidence: PMID 3888072, 4684694
   MetaNetX MNXR98641

2239. MAR04907
   ADP [lysosome] + ATP [cytosol] -> ADP [cytosol] + ATP [lysosome]
   Genes: NME1-NME2 or NME3 or NME4 or NME5 or NME7 or AK9 or NME6 or NME1 or NME2
   Evidence: PMID 1459, 18406340, 8132483, 14598172
   KEGG R00124

2240. MAR04962
   N-acetylglucosamine [lysosome] -> N-acetylglucosamine [cytosol]
   Evidence: PMID 3988731, 6706970, 7050120
   MetaNetX MNXR95252

2241. MAR04960
   N-acetylglucosamine [cytosol] -> N-acetylglucosamine [endoplasmic reticulum]
   Evidence: PMID 3988731, 6706970, 7050120
   MetaNetX MNXR95252 Closed in the default model.

2242. MAR05047
   Pi [lysosome] -> Pi [cytosol]
   Genes: SLC25A19
   Evidence: PMID 8691743
   MetaNetX MNXR102871

2243. MAR05048
   arginine [lysosome] -> arginine [cytosol]
   Genes: SLC36A1
   Evidence: PMID 17466261, 7718542, 10049700, 10072483, 10391915, 10574970, 11004451, 11311135, 11389679, 11557028, 11564694, 11742812, 11827462, 12117417, 12824232, 14574404, 14770310, 7690540, 9751058, 9759917, 12883891, 16288981, 1904693, 4424190, 6432599, 9868191, 15465786, 16082501

2244. MAR05049
   asparagine [lysosome] -> asparagine [cytosol]
   Genes: SLC36A1
   Evidence: PMID 11452978

2245. MAR05050
   aspartate [lysosome] -> aspartate [cytosol]
   Genes: SLC36A1

2246. MAR05051
   cysteine [lysosome] -> cysteine [cytosol]
   Genes: SLC36A1
   Evidence: PMID 911815

2247. MAR05052
   glutamine [lysosome] -> glutamine [cytosol]
   Genes: SLC36A1
   Evidence: PMID 11311135, 11742806, 15280038, 16785209, 9829974

2248. MAR05053
   glycine [lysosome] -> glycine [cytosol]
   Genes: SLC36A1
   Evidence: PMID 16171773, 911815
   MetaNetX MNXR100368

2249. MAR05054
   histidine [lysosome] -> histidine [cytosol]
   Genes: SLC36A1
   Evidence: PMID 14770310, 11004451, 15465786, 16082501, 17466261, 7718542, 10049700, 10072483, 10391915, 10574970, 11311135, 11389679, 11557028, 11564694, 11742812, 11827462, 12117417, 12824232, 14574404, 7690540, 9751058, 9759917, 12883891, 16288981, 1904693, 4424190, 6432599, 9868191
   MetaNetX MNXR100649

2250. MAR05055
   leucine [lysosome] -> leucine [cytosol]
   Genes: SLC36A1
   Evidence: PMID 911815, 12930836, 16288981

2251. MAR05056
   lysine [lysosome] -> lysine [cytosol]
   Genes: SLC36A1
   Evidence: PMID 17466261, 7718542, 10049700, 10072483, 10391915, 10574970, 11004451, 11311135, 11389679, 11557028, 11564694, 11742812, 11827462, 12117417, 12824232, 14574404, 14770310, 7690540, 9751058, 9759917, 12883891, 16288981, 1904693, 4424190, 6432599, 9868191, 15465786, 16082501

2252. MAR05057
   methionine [lysosome] -> methionine [cytosol]
   Genes: SLC36A1
   Evidence: PMID 12930836, 16288981, 911815, 10049700, 10574970, 11389679, 11557028, 11564694, 12824232, 14574404

2253. MAR05058
   phenylalanine [lysosome] -> phenylalanine [cytosol]
   Genes: SLC36A1
   Evidence: PMID 10049700, 10574970, 11389679, 11557028, 11564694, 12824232, 14574404

2254. MAR05059
   proline [lysosome] -> proline [cytosol]
   Genes: SLC36A1
   Evidence: PMID 11004451, 911815
   MetaNetX MNXR103211

2255. MAR05060
   serine [lysosome] -> serine [cytosol]
   Genes: SLC36A1
   Evidence: PMID 11004451, 911815

2256. MAR05061
   tryptophan [lysosome] -> tryptophan [cytosol]
   Genes: SLC36A1

2257. MAR05062
   tyrosine [lysosome] -> tyrosine [cytosol]
   Genes: OCA2 or SLC36A1
   Evidence: PMID 12930836, 16288981, 911815, 10049700, 10574970, 11389679, 11557028, 11564694, 12824232, 14574404

2258. MAR05063
   valine [lysosome] -> valine [cytosol]
   Genes: SLC36A1

2259. MAR05064
   alanine [lysosome] -> alanine [cytosol]
   Genes: SLC36A1
   Evidence: PMID 4684694, 911815
   MetaNetX MNXR95704

2260. MAR05065
   isoleucine [lysosome] -> isoleucine [cytosol]
   Genes: SLC36A1
   Evidence: PMID 11004451, 11078698, 11311135, 11742806, 16785209, 911815

2261. MAR05066
   threonine [lysosome] -> threonine [cytosol]
   Genes: SLC36A1
   Evidence: PMID 911815

2262. MAR05067
   glutamate [lysosome] -> glutamate [cytosol]
   Genes: SLC36A1
   MetaNetX MNXR100301

2263. MAR05226
   GM2A [cytosol] -> GM2A [lysosome] Closed in the default model.

2264. MAR05228
   apocytochrome-C [cytosol] -> apocytochrome-C [lysosome] Closed in the default model.

2265. MAR05230
   LPL [cytosol] -> LPL [lysosome] Closed in the default model.

2266. MAR07199
   [protein]-L-serine [cytosol] -> [protein]-L-serine [lysosome] Closed in the default model.

2267. MAR07198
   [protein]-L-serine [lysosome] <-> [protein]-L-serine [endoplasmic reticulum]

2268. MAR07432
   [protein]-L-serine [Golgi apparatus] <-> [protein]-L-serine [lysosome]
   MetaNetX MNXR104656

2269. MAR07252
   D-xylose [lysosome] -> D-xylose [cytosol]
   MetaNetX MNXR105270

2270. MAR08867
   D-xylose [cytosol] <-> D-xylose [extracellular]
   Genes: SLC2A3
   MetaNetX MNXR105270

2271. MAR07283
   [protein]-L-asparagine [cytosol] -> [protein]-L-asparagine [lysosome] Closed in the default model.

2272. MAR07284
   [protein]-L-asparagine [lysosome] <-> [protein]-L-asparagine [endoplasmic reticulum]

2273. MAR07430
   mannose [lysosome] -> mannose [cytosol]
   MetaNetX MNXR101402

2274. MAR04973
   mannose [cytosol] <-> mannose [extracellular]
   Genes: SLC2A3 or SLC2A1 or SLC2A2
   Evidence: PMID 12750891
   MetaNetX MNXR101402

2275. MAR04975
   mannose [extracellular] + Na+ [extracellular] -> mannose [cytosol] + Na+ [cytosol]
   Genes: SLC5A9
   MetaNetX MNXR101404 Closed in the default model.

2276. MAR07470
   UDP-N-acetyl-D-galactosamine [cytosol] <-> UDP-N-acetyl-D-galactosamine [lysosome]
   MetaNetX MNXR105046

2277. MAR07711
   AMP [cytosol] <-> AMP [lysosome]

2278. MAR07720
   CMP [cytosol] <-> CMP [lysosome]

2279. MAR07724
   dTMP [cytosol] <-> dTMP [lysosome]

2280. MAR07730
   CoA [cytosol] <-> CoA [lysosome]
   MetaNetX MNXR96815

2281. MAR07732
   dephospho-CoA [cytosol] <-> dephospho-CoA [lysosome]
   MetaNetX MNXR97764

2282. MAR07762
   H2O2 [cytosol] -> H2O2 [lysosome]
   MetaNetX MNXR98640 Closed in the default model.

2283. MAR07799
   ATP [cytosol] + 3 H+ [cytosol] + H2O [cytosol] -> ADP [cytosol] + 4 H+ [lysosome] + Pi [cytosol]
   Genes: ATP6V0A1 or ATP6V1H or ATP6AP1 or ATP6V0A4 or TCIRG1 or ATP6V0B or ATP6V0D2 or ATP6V0D1 or ATP6V0A2 or ATP6V0C
   MetaNetX MNXR96136 Closed in the default model.

2284. MAR07907
   de-Fuc form of PA6 [extracellular] -> de-Fuc form of PA6 [lysosome]
   MetaNetX MNXR104154 Closed in the default model.

2285. MAR07927
   10-formyl-THF [cytosol] <-> 10-formyl-THF [lysosome]
   MetaNetX MNXR94672

2286. MAR08118
   pentaglutamyl-folate(DHF) [cytosol] -> pentaglutamyl-folate(DHF) [lysosome]
   MetaNetX MNXR95068 Closed in the default model.

2287. MAR08131
   dihydrofolate [cytosol] <-> dihydrofolate [lysosome]
   MetaNetX MNXR97428

2288. MAR08196
   beta-GalNAc-globoside [cytosol] -> beta-GalNAc-globoside [lysosome]
   MetaNetX MNXR95254 Closed in the default model.

2289. MAR08200
   alpha-GalNAc-globoside [cytosol] <-> alpha-GalNAc-globoside [lysosome]
   MetaNetX MNXR95231

2290. MAR08203
   globoside [cytosol] -> globoside [lysosome]
   MetaNetX MNXR100060 Closed in the default model.

2291. MAR08208
   sulfatide galactocerebroside [cytosol] <-> sulfatide galactocerebroside [lysosome]
   MetaNetX MNXR104359

2292. MAR08216
   digalactosylceramide [cytosol] <-> digalactosylceramide [lysosome]
   MetaNetX MNXR97497

2293. MAR08370
   N-acetylgalactosamine [lysosome] -> N-acetylgalactosamine [cytosol]
   MetaNetX MNXR95244

2294. MAR08193
   N-acetylgalactosamine [cytosol] -> N-acetylgalactosamine [Golgi apparatus]
   MetaNetX MNXR95244 Closed in the default model.

2295. N-Acetylgalactosamine Export (MAR11322)
   N-acetylgalactosamine [cytosol] -> N-acetylgalactosamine [extracellular]
   Evidence: PMID 25901891

2296. MAR08588
   maltose [cytosol] -> maltose [lysosome] Closed in the default model.

2297. MAR08590
   maltotriose [cytosol] <-> maltotriose [lysosome]

2298. MAR08753
   methanol [cytosol] -> methanol [lysosome]
   Rhea 34874, 34871; MetaNetX MNXR101464 Closed in the default model.

2299. MAR08765
   galactose [lysosome] -> galactose [cytosol]
   MetaNetX MNXR100035

2300. MAR04858
   galactose [cytosol] -> galactose [extracellular]
   Genes: SLC2A3 or SLC2A1 or SLC2A8 or SLC2A2 or SLC2A10
   Evidence: PMID 11780753, 11882499, 12750891, 16669350, 1701966, 3399500
   MetaNetX MNXR100025 Closed in the default model.

2301. MAR08876
   galactose [extracellular] + Na+ [extracellular] -> galactose [cytosol] + Na+ [cytosol]
   Genes: SLC5A9
   MetaNetX MNXR100017 Closed in the default model.

2302. MAR08877
   galactose [extracellular] + 2 Na+ [extracellular] -> galactose [cytosol] + 2 Na+ [cytosol]
   Genes: SLC5A1
   MetaNetX MNXR100025 Closed in the default model.

2303. Transport of D-Galactose from Extracellular Space to Cytosol of Mucosal Cells in Small Intestine (MAR06894)
   ATP [cytosol] + galactose [extracellular] + H2O [cytosol] + 2 Na+ [extracellular] -> ADP [cytosol] + galactose [cytosol] + H+ [cytosol] + 2 Na+ [cytosol] + Pi [cytosol]
   Genes: SLC5A1
   Evidence: PMID 20522896, 14642859
   MetaNetX MNXR100011 Closed in the default model.

2304. D-Galactose Transport via Proton Symport (MAR11410), EC 2.4.1.92
   galactose [extracellular] + 2 H+ [extracellular] -> galactose [cytosol] + 2 H+ [cytosol]
   Genes: SLC5A1
   Evidence: PMID 11024018, 11034615, 12748858, 2490366, 8063771
   MetaNetX MNXR100027 Closed in the default model.

2305. MAR08858
   UDP [cytosol] <-> UDP [lysosome]
   MetaNetX MNXR105076

2306. MAR08875
   6-deoxy-L-galactose [lysosome] -> 6-deoxy-L-galactose [cytosol]
   MetaNetX MNXR99706

2307. MAR08885
   glucose [lysosome] -> glucose [cytosol]
   MetaNetX MNXR100188

2308. MAR05029
   glucose [cytosol] -> glucose [extracellular]
   Genes: SLC2A3 or SLC2A9 or SLC2A1 or SLC2A11 or SLC2A8 or SLC5A2 or SLC2A5 or SLC2A12 or SLC2A6 or SLC2A2 or SLC2A14 or SLC2A4 or SLC2A7 or SLC2A10
   Evidence: PMID 11780753, 11780754, 11882499, 16314530, 16669350, 9770484
   MetaNetX MNXR100238 Closed in the default model.

2309. MAR05450
   glucose [extracellular] + Na+ [extracellular] -> glucose [cytosol] + Na+ [cytosol]
   Genes: SLC5A9 or SLC5A2 or SLC5A12 or SLC5A10 or SLC5A11
   Evidence: PMID 12748858
   MetaNetX MNXR100240 Closed in the default model.

2310. MAR07675
   glucose [cytosol] <-> glucose [Golgi apparatus]
   Genes: SLC2A1
   MetaNetX MNXR100188

2311. MAR05027
   glucose [cytosol] <-> glucose [endoplasmic reticulum]
   Genes: SLC2A1
   Evidence: PMID 11780753, 11780754, 11882499, 16314530, 16669350, 9770484
   MetaNetX MNXR100188

2312. Glucose Transport via Membrane Vesicle (MAR01377), EC 3.2.1.31
   glucose [endoplasmic reticulum] -> glucose [extracellular]
   Evidence: PMID 11882499
   MetaNetX MNXR100188 Closed in the default model.

2313. MAR08884
   glucose [extracellular] + 2 Na+ [extracellular] -> glucose [cytosol] + 2 Na+ [cytosol]
   Genes: SLC5A1
   MetaNetX MNXR100241 Closed in the default model.

2314. Transport of D-Glucose  via Proton Symport (MAR01378), EC 3.2.1.50
   glucose [extracellular] + 2 H+ [extracellular] -> glucose [cytosol] + 2 H+ [cytosol]
   Genes: SLC5A1
   Evidence: PMID 11024018, 11034615, 12748858, 2490366, 8063771
   MetaNetX MNXR100239 Closed in the default model.

2315. Transport of D-Glucose from Extracellular Space to Cytosol of Mucosal Cells in Small Intestine (MAR06895)
   ATP [cytosol] + glucose [extracellular] + H2O [cytosol] + 2 Na+ [extracellular] -> ADP [cytosol] + glucose [cytosol] + H+ [cytosol] + 2 Na+ [cytosol] + Pi [cytosol]
   Genes: SLC5A1
   Evidence: PMID 20522896, 14642859
   MetaNetX MNXR100225 Closed in the default model.

2316. MAR08908
   H+ [cytosol] + L-iduronic acid [cytosol] <-> H+ [lysosome] + L-iduronic acid [lysosome]
   Genes: SLC17A5
   MetaNetX MNXR100806

2317. MAR09672
   fatty acid pool [lysosome] -> fatty acid pool [cytosol]

2318. MAR08720
   fatty acid pool [cytosol] -> fatty acid pool [extracellular]
   MetaNetX MNXR103996 Closed in the default model.

2319. fatty acid pool transport (Cytosol to Peroxisome) (MAR10039)
   fatty acid pool [cytosol] <-> fatty acid pool [peroxisome]

2320. MAR00612
   CDP-diacylglycerol-LD-PI pool [lysosome] -> CDP-diacylglycerol-LD-PI pool [endoplasmic reticulum]

2321. MAR04961
   N-acetylglucosamine [lysosome] -> N-acetylglucosamine [endoplasmic reticulum]
   Evidence: PMID 3988731, 6706970, 7050120 Closed in the default model.

2322. MAR05250
   PI pool [lysosome] -> PI pool [endoplasmic reticulum]

2323. MAR00467
   PI pool [cytosol] <-> PI pool [endoplasmic reticulum]

2324. MAR05251
   PC-LD pool [lysosome] -> PC-LD pool [endoplasmic reticulum]

2325. MAR00461
   PC-LD pool [cytosol] <-> PC-LD pool [endoplasmic reticulum]
   Genes: PCTP
   MetaNetX MNXR102409

2326. MAR05252
   PE-LD pool [lysosome] -> PE-LD pool [endoplasmic reticulum]

2327. Transport of Lysophosphatidylethanolamine (MAR07178)
   2 PE-LD pool [cytosol] <-> 2 PE-LD pool [endoplasmic reticulum]
   Genes: FABP1
   Evidence: PMID 9555061, 18511927, 9054409, 9082452, 19019918

2328. MAR05253
   PS-LD pool [lysosome] -> PS-LD pool [endoplasmic reticulum]

2329. MAR00466
   PS-LD pool [cytosol] <-> PS-LD pool [endoplasmic reticulum]
   MetaNetX MNXR103316

2330. MAR05255
   2-lysolecithin pool [lysosome] -> 2-lysolecithin pool [endoplasmic reticulum]

2331. MAR00462
   2-lysolecithin pool [cytosol] <-> 2-lysolecithin pool [endoplasmic reticulum]

2332. MAR09738
   (10Z)-heptadecenoic acid [lysosome] -> (10Z)-heptadecenoic acid [cytosol] Closed in the default model.

2333. MAR09739
   (11Z,14Z)-eicosadienoic acid [lysosome] -> (11Z,14Z)-eicosadienoic acid [cytosol] Closed in the default model.

2334. MAR09740
   (11Z,14Z,17Z)-eicosatrienoic acid [lysosome] -> (11Z,14Z,17Z)-eicosatrienoic acid [cytosol] Closed in the default model.

2335. MAR09741
   (13Z)-eicosenoic acid [lysosome] -> (13Z)-eicosenoic acid [cytosol] Closed in the default model.

2336. MAR09742
   (13Z)-octadecenoic acid [lysosome] -> (13Z)-octadecenoic acid [cytosol] Closed in the default model.

2337. MAR09743
   (13Z,16Z)-docosadienoic acid [lysosome] -> (13Z,16Z)-docosadienoic acid [cytosol] Closed in the default model.

2338. MAR09744
   (4Z,7Z,10Z,13Z,16Z)-DPA [lysosome] -> (4Z,7Z,10Z,13Z,16Z)-DPA [cytosol] Closed in the default model.

2339. MAR09745
   (6Z,9Z)-octadecadienoic acid [lysosome] -> (6Z,9Z)-octadecadienoic acid [cytosol] Closed in the default model.

2340. MAR09746
   (6Z,9Z,12Z,15Z,18Z)-TPA [lysosome] -> (6Z,9Z,12Z,15Z,18Z)-TPA [cytosol] Closed in the default model.

2341. MAR09747
   (6Z,9Z,12Z,15Z,18Z,21Z)-THA [lysosome] -> (6Z,9Z,12Z,15Z,18Z,21Z)-THA [cytosol] Closed in the default model.

2342. MAR09748
   (7Z)-octadecenoic acid [lysosome] -> (7Z)-octadecenoic acid [cytosol] Closed in the default model.

2343. MAR09749
   (7Z)-tetradecenoic acid [lysosome] -> (7Z)-tetradecenoic acid [cytosol] Closed in the default model.

2344. MAR09750
   (9E)-tetradecenoic acid [lysosome] -> (9E)-tetradecenoic acid [cytosol] Closed in the default model.

2345. MAR09751
   (9Z,12Z,15Z,18Z)-TTA [lysosome] -> (9Z,12Z,15Z,18Z)-TTA [cytosol] Closed in the default model.

2346. MAR09752
   (9Z,12Z,15Z,18Z,21Z)-TPA [lysosome] -> (9Z,12Z,15Z,18Z,21Z)-TPA [cytosol] Closed in the default model.

2347. MAR09753
   10,13,16,19-docosatetraenoic acid [lysosome] -> 10,13,16,19-docosatetraenoic acid [cytosol] Closed in the default model.

2348. MAR09754
   10,13,16-docosatriynoic acid [lysosome] -> 10,13,16-docosatriynoic acid [cytosol] Closed in the default model.

2349. MAR09755
   12,15,18,21-tetracosatetraenoic acid [lysosome] -> 12,15,18,21-tetracosatetraenoic acid [cytosol] Closed in the default model.

2350. MAR09756
   13,16,19-docosatrienoic acid [lysosome] -> 13,16,19-docosatrienoic acid [cytosol] Closed in the default model.